# Biosynthesis of nucleotide sugars - Erwinia tasmaniensis
KEGG pathway eta01250
Organism: Erwinia tasmaniensis (Prokaryotes > Bacteria > Enterobacteria > Erwinia)
Projected from a reference pathway through KEGG orthologs, so not all of it need apply to this organism.
Class: Pathway map

UDP-MurNAc biosynthesis, Fru-6P => UDP-MurNAc (module M00995, complete in this genome):
1) D-Fructose 6-phosphate => D-Glucosamine 6-phosphate. L-Glutamine + D-Fructose 6-phosphate <=> L-Glutamate + D-Glucosamine 6-phosphate (R00768, EC 2.6.1.16). Catalysed by glutamine---fructose-6-phosphate transaminase (isomerizing): glmS (ETA_34720).
2) D-Glucosamine 6-phosphate => alpha-D-Glucosamine 1-phosphate. alpha-D-Glucosamine 1-phosphate <=> D-Glucosamine 6-phosphate (R02060, EC 5.4.2.10). Catalysed by phosphoglucosamine mutase: glmM (ETA_03430).
3) alpha-D-Glucosamine 1-phosphate => N-Acetyl-alpha-D-glucosamine 1-phosphate. Acetyl-CoA + alpha-D-Glucosamine 1-phosphate <=> CoA + N-Acetyl-alpha-D-glucosamine 1-phosphate (R05332, EC 2.3.1.157). Catalysed by bifunctional UDP-N-acetylglucosamine pyrophosphorylase / glucosamine-1-phosphate N-acetyltransferase: glmU (ETA_34730).
4) N-Acetyl-alpha-D-glucosamine 1-phosphate => UDP-N-acetyl-alpha-D-glucosamine. UTP + N-Acetyl-alpha-D-glucosamine 1-phosphate <=> Diphosphate + UDP-N-acetyl-alpha-D-glucosamine (R00416, EC 2.7.7.23). Catalysed by bifunctional UDP-N-acetylglucosamine pyrophosphorylase / glucosamine-1-phosphate N-acetyltransferase: glmU.
5) UDP-N-acetyl-alpha-D-glucosamine => UDP-N-acetyl-3-(1-carboxyvinyl)-D-glucosamine. Phosphoenolpyruvate + UDP-N-acetyl-alpha-D-glucosamine <=> UDP-N-acetyl-3-(1-carboxyvinyl)-D-glucosamine + Orthophosphate (R00660, EC 2.5.1.7). Catalysed by UDP-N-acetylglucosamine 1-carboxyvinyltransferase: murA (ETA_03280).
6) UDP-N-acetyl-3-(1-carboxyvinyl)-D-glucosamine => UDP-N-acetylmuramate. UDP-N-acetylmuramate + NAD+ <=> UDP-N-acetyl-3-(1-carboxyvinyl)-D-glucosamine + NADH + H+ (R03191, EC 1.3.1.98). Catalysed by UDP-N-acetylmuramate dehydrogenase: murB (ETA_01450). Alternatively: UDP-N-acetylmuramate + NADP+ <=> UDP-N-acetyl-3-(1-carboxyvinyl)-D-glucosamine + NADPH + H+ (R03192, EC 1.3.1.98). Catalysed by UDP-N-acetylmuramate dehydrogenase: murB.

ADP-LDmanHep biosynthesis, sedoheptulose-7P => ADP-LDmanHep (module M00064, complete in this genome):
1) Sedoheptulose 7-phosphate <=> D-glycero-beta-D-manno-Heptose 7-phosphate (R05645, EC 5.3.1.28). Catalysed by D-sedoheptulose 7-phosphate isomerase: gmhA (ETA_26030).
2) D-glycero-beta-D-manno-Heptose 7-phosphate => D-glycero-beta-D-manno-Heptose 1,7-bisphosphate. ATP + D-glycero-beta-D-manno-Heptose 7-phosphate <=> ADP + D-glycero-beta-D-manno-Heptose 1,7-bisphosphate (R05646, EC 2.7.1.167). Catalysed by D-beta-D-heptose 7-phosphate kinase / D-beta-D-heptose 1-phosphate adenosyltransferase: hldE (ETA_04260).
3) D-glycero-beta-D-manno-Heptose 1,7-bisphosphate => D-glycero-beta-D-manno-Heptose 1-phosphate. D-glycero-beta-D-manno-Heptose 1,7-bisphosphate + H2O <=> D-glycero-beta-D-manno-Heptose 1-phosphate + Orthophosphate (R05647, EC 3.1.3.82). Catalysed by D-glycero-D-manno-heptose 1,7-bisphosphate phosphatase: hisB (ETA_09210).
4) D-glycero-beta-D-manno-Heptose 1-phosphate => ADP-D-glycero-beta-D-manno-heptose. ATP + D-glycero-beta-D-manno-Heptose 1-phosphate <=> Diphosphate + ADP-D-glycero-beta-D-manno-heptose (R05644, EC 2.7.7.70). Catalysed by D-beta-D-heptose 7-phosphate kinase / D-beta-D-heptose 1-phosphate adenosyltransferase: hldE.
5) ADP-D-glycero-beta-D-manno-heptose <=> ADP-L-glycero-beta-D-manno-heptose (R05176, EC 5.1.3.20). Catalysed by ADP-L-glycero-D-manno-heptose 6-epimerase: waaD (ETA_00850).

CMP-KDO biosynthesis, ribulose-5P => CMP-KDO (module M00063, complete in this genome):
1) D-Ribulose 5-phosphate => D-Arabinose 5-phosphate. D-Arabinose 5-phosphate <=> D-Ribulose 5-phosphate (R01530, EC 5.3.1.13). Catalysed by arabinose-5-phosphate isomerase: yrbH (ETA_03200).
2) D-Arabinose 5-phosphate => 3-Deoxy-D-manno-octulosonate 8-phosphate. 3-Deoxy-D-manno-octulosonate 8-phosphate + Orthophosphate <=> Phosphoenolpyruvate + D-Arabinose 5-phosphate + H2O (R03254, EC 2.5.1.55). Catalysed by 2-dehydro-3-deoxyphosphooctonate aldolase (KDO 8-P synthase): kdsA (ETA_18750).
3) 3-Deoxy-D-manno-octulosonate 8-phosphate => 3-Deoxy-D-manno-octulosonate. 3-Deoxy-D-manno-octulosonate 8-phosphate + H2O <=> 3-Deoxy-D-manno-octulosonate + Orthophosphate (R03350, EC 3.1.3.45). Catalysed by 3-deoxy-D-manno-octulosonate 8-phosphate phosphatase (KDO 8-P phosphatase): kdsC (ETA_03190).
4) 3-Deoxy-D-manno-octulosonate => CMP-3-deoxy-D-manno-octulosonate. CTP + 3-Deoxy-D-manno-octulosonate <=> Diphosphate + CMP-3-deoxy-D-manno-octulosonate (R03351, EC 2.7.7.38). Catalysed by 3-deoxy-manno-octulosonate cytidylyltransferase (CMP-KDO synthetase): kdsB (ETA_21360).

Und-P-alpha-L-Ara4N biosynthesis, UDP-Glc => UDP-L-Ara4FN => Und-P-alpha-L-Ara4N (module M00761, complete in this genome):
1) UDP-glucose => UDP-glucuronate. UDP-glucose + H2O + 2 NAD+ <=> UDP-glucuronate + 2 NADH + 2 H+ (R00286, EC 1.1.1.22). Catalysed by UDPglucose 6-dehydrogenase: ugd (ETA_15770).
2) UDP-glucuronate => UDP-L-Ara4O. UDP-glucuronate + NAD+ <=> UDP-L-Ara4O + CO2 + NADH + H+ (R07658, EC 1.1.1.305). Catalysed by UDP-4-amino-4-deoxy-L-arabinose formyltransferase / UDP-glucuronic acid dehydrogenase (UDP-4-keto-hexauronic acid decarboxylating): arnA (ETA_23810).
3) UDP-L-Ara4O => UDP-L-Ara4N. UDP-L-Ara4O + L-Glutamate <=> UDP-L-Ara4N + 2-Oxoglutarate (R07659, EC 2.6.1.87). Catalysed by UDP-4-amino-4-deoxy-L-arabinose-oxoglutarate aminotransferase: arnB (ETA_23830).
4) UDP-L-Ara4N => UDP-L-Ara4FN. 10-Formyltetrahydrofolate + UDP-L-Ara4N <=> Tetrahydrofolate + UDP-L-Ara4FN (R07660, EC 2.1.2.13). Catalysed by UDP-4-amino-4-deoxy-L-arabinose formyltransferase / UDP-glucuronic acid dehydrogenase (UDP-4-keto-hexauronic acid decarboxylating): arnA.
5) UDP-L-Ara4FN => Undecaprenyl phosphate alpha-L-Ara4FN. UDP-L-Ara4FN + di-trans,poly-cis-Undecaprenyl phosphate <=> Undecaprenyl phosphate alpha-L-Ara4FN + UDP (R07661, EC 2.4.2.53). Catalysed by undecaprenyl-phosphate 4-deoxy-4-formamido-L-arabinose transferase: arnC (ETA_23820).
6) Undecaprenyl phosphate alpha-L-Ara4FN => Undecaprenyl phosphate alpha-L-Ara4N. Undecaprenyl phosphate alpha-L-Ara4FN + H2O <=> Undecaprenyl phosphate alpha-L-Ara4N + Formate (R07662, EC 3.5.1.-). Catalysed by undecaprenyl phosphate-alpha-L-ara4FN deformylase: ETA_23800.

dTDP-D-Fuc4NAc biosynthesis, Glc-1P => dTDP-D-Fuc4NAc (module M01025, complete in this genome):
1) D-Glucose 1-phosphate => dTDP-glucose. dTTP + D-Glucose 1-phosphate <=> Diphosphate + dTDP-glucose (R02328, EC 2.7.7.24). Catalysed by glucose-1-phosphate thymidylyltransferase: rmlA (ETA_02020), rffH (ETA_13360).
2) dTDP-glucose => dTDP-4-oxo-6-deoxy-D-glucose. dTDP-glucose <=> dTDP-4-oxo-6-deoxy-D-glucose + H2O (R06513, EC 4.2.1.46). Catalysed by dTDP-glucose 4,6-dehydratase: rmlB (ETA_02010), rffG (ETA_13350).
3) dTDP-4-oxo-6-deoxy-D-glucose => dTDP-4-amino-4,6-dideoxy-D-galactose. dTDP-4-amino-4,6-dideoxy-D-galactose + 2-Oxoglutarate <=> dTDP-4-oxo-6-deoxy-D-glucose + L-Glutamate (R04438, EC 2.6.1.59). Catalysed by dTDP-4-amino-4,6-dideoxygalactose transaminase: wecE (ETA_02040).
4) dTDP-4-amino-4,6-dideoxy-D-galactose => dTDP-4-acetamido-4,6-dideoxy-alpha-D-galactose. Acetyl-CoA + dTDP-4-amino-4,6-dideoxy-D-galactose <=> CoA + dTDP-4-acetamido-4,6-dideoxy-alpha-D-galactose (R10142, EC 2.3.1.210). Catalysed by dTDP-4-amino-4,6-dideoxy-D-galactose acyltransferase: wecD (ETA_02030).

UDP-Glc biosynthesis, Glc => UDP-Glc (module M00549, complete in this genome):
1) alpha-D-Glucose => alpha-D-Glucose 6-phosphate. ATP + alpha-D-Glucose <=> ADP + alpha-D-Glucose 6-phosphate (R01786, EC 2.7.1.2). Catalysed by glucokinase: glk (ETA_11140).
2) alpha-D-Glucose 6-phosphate => D-Glucose 1-phosphate. D-Glucose 1-phosphate <=> alpha-D-Glucose 6-phosphate (R00959, EC 5.4.2.2). Catalysed by phosphoglucomutase: pgm (ETA_23210).
3) D-Glucose 1-phosphate => UDP-glucose. UTP + D-Glucose 1-phosphate <=> Diphosphate + UDP-glucose (R00289, EC 2.7.7.9). Catalysed by UTP--glucose-1-phosphate uridylyltransferase: galF (ETA_13330), galU (ETA_15760).

UDP-Gal biosynthesis, Gal => UDP-Gal (module M00554, complete in this genome):
1) alpha-D-Galactose => alpha-D-Galactose 1-phosphate. ATP + alpha-D-Galactose <=> ADP + alpha-D-Galactose 1-phosphate (R01092, EC 2.7.1.6). Catalysed by galactokinase: galK (ETA_22790).
2) alpha-D-Galactose 1-phosphate => UDP-alpha-D-galactose. UDP-glucose + alpha-D-Galactose 1-phosphate <=> D-Glucose 1-phosphate + UDP-alpha-D-galactose (R00955, EC 2.7.7.12). Catalysed by UDPglucose--hexose-1-phosphate uridylyltransferase: galT (ETA_22780).

UDP-ManNAcA biosynthesis, UDP-GlcNAc => UDP-ManNAcA (module M01014, complete in this genome):
1) UDP-N-acetyl-alpha-D-glucosamine <=> UDP-N-acetyl-D-mannosamine (R00420, EC 5.1.3.14). Catalysed by UDP-N-acetylglucosamine 2-epimerase (non-hydrolysing): wecB (ETA_01990).
2) UDP-N-acetyl-D-mannosamine => UDP-N-acetyl-D-mannosaminouronate. UDP-N-acetyl-D-mannosamine + 2 NAD+ + H2O <=> UDP-N-acetyl-D-mannosaminouronate + 2 NADH + 2 H+ (R03317, EC 1.1.1.336). Catalysed by UDP-N-acetyl-D-mannosaminuronic acid dehydrogenase: wecC (ETA_02000).

UDP-Galf biosynthesis, UDP-Glc => UDP-Galf (module M01004, complete in this genome):
1) UDP-glucose <=> UDP-alpha-D-galactose (R00291, EC 5.1.3.2). Catalysed by UDP-glucose 4-epimerase: galE (ETA_13340), ETA_13370.
2) UDP-alpha-D-galactose <=> UDP-alpha-D-galactofuranose (R00505, EC 5.4.99.9). Catalysed by UDP-galactopyranose mutase: glf (ETA_13410).

GDP-DDmanHep biosynthesis, sedoheptulose-7P => GDP-DDmanHep (module M01028, partly present):
1) Sedoheptulose 7-phosphate <=> D-glycero-alpha-D-manno-Heptose 7-phosphate (R09769, EC 5.3.1.28). Catalysed by D-sedoheptulose 7-phosphate isomerase: gmhA.
2) D-glycero-alpha-D-manno-Heptose 7-phosphate => D-glycero-alpha-D-manno-Heptose 1,7-bisphosphate. Reaction R09770. No gene is listed for this step.
3) D-glycero-alpha-D-manno-Heptose 1,7-bisphosphate => D-glycero-alpha-D-manno-Heptose 1-phosphate. D-glycero-alpha-D-manno-Heptose 1,7-bisphosphate + H2O <=> D-glycero-alpha-D-manno-Heptose 1-phosphate + Orthophosphate (R09771, EC 3.1.3.83). Catalysed by D-glycero-D-manno-heptose 1,7-bisphosphate phosphatase: hisB.
4) D-glycero-alpha-D-manno-Heptose 1-phosphate => GDP-D-glycero-alpha-D-manno-heptose. Reaction R09772. No gene is listed for this step.

Further reactions:
* 1,6-Anhydro-N-acetyl-beta-muramate => N-Acetylmuramic acid 6-phosphate. ATP + 1,6-Anhydro-N-acetyl-beta-muramate + H2O <=> ADP + N-Acetylmuramic acid 6-phosphate (R12755, EC 2.7.1.170). Catalysed by anhydro-N-acetylmuramic acid kinase: ydhH (ETA_17890).
* UDP-glucuronate <=> UDP-D-galacturonate (R01385, EC 5.1.3.6). Catalysed by UDP-glucuronate 4-epimerase: wbnF (ETA_15780).
* D-Glucose 1-phosphate => ADP-glucose. ATP + D-Glucose 1-phosphate <=> Diphosphate + ADP-glucose (R00948, EC 2.7.7.27). Catalysed by glucose-1-phosphate adenylyltransferase: glgC (ETA_32470).
* alpha-D-Glucose 6-phosphate <=> D-Fructose 6-phosphate (R13199, EC 5.3.1.9). Catalysed by glucose-6-phosphate isomerase: pgi (ETA_31110).
* UDP-L-arabinose <=> UDP-L-arabinofuranose (R09009, EC 5.4.99.9). Catalysed by UDP-galactopyranose mutase: glf.
* D-Fructose => D-Fructose 6-phosphate. ATP + D-Fructose <=> ADP + D-Fructose 6-phosphate (R00760, EC 2.7.1.4). Catalysed by fructokinase: scrK (ETA_18680).

Modules complete in this genome:
* CMP-KDO biosynthesis, ribulose-5P => CMP-KDO (M00063)
* ADP-LDmanHep biosynthesis, sedoheptulose-7P => ADP-LDmanHep (M00064)
* UDP-Glc biosynthesis, Glc => UDP-Glc (M00549)
* Und-P-alpha-L-Ara4N biosynthesis, UDP-Glc => UDP-L-Ara4FN => Und-P-alpha-L-Ara4N (M00761)
* UDP-Gal biosynthesis, Gal => UDP-Gal (M00554)
* UDP-GlcNAc biosynthesis, prokaryotes, Fru-6P => UDP-GlcNAc (M00909)
* UDP-MurNAc biosynthesis, Fru-6P => UDP-MurNAc (M00995)
* UDP-GlcA/GalA biosynthesis, UDP-Glc => UDP-GlcA => UDP-GalA (M00999)
* UDP-ManNAcA biosynthesis, UDP-GlcNAc => UDP-ManNAcA (M01014)
* UDP-Galf biosynthesis, UDP-Glc => UDP-Galf (M01004)
* dTDP-D-Fuc4NAc biosynthesis, Glc-1P => dTDP-D-Fuc4NAc (M01025)
